One subsystem of 2702.104 (emmamglass/Gardnerella_Pangenome), a genome-scale metabolic model of Gardnerella vaginalis: 5 reactions and 6 genes.
The model file names no subsystems; reactions are grouped by the subsystem or pathway that their identifiers have in BiGG, VMH, KEGG or MetaCyc, so a group may be only a fragment of its pathway.
Identifiers like gvh:HMPREF9231_0868 are KEGG genes, often of other species, which seem to stand in for this genome's matching genes.

- 1,2-Propanediol + NAD <=> L-Lactaldehyde + NADH + H+ in the cytosol. Propane-1,2-diol:NAD+ oxidoreductase (EC 1.1.1.77), encoded by gvh:HMPREF9231_0868.
- Propionate + ATP <=> Propionyl phosphate + ADP in the cytosol. ATP:propanoate phosphotransferase (EC 2.7.2.1, 2.7.2.15), encoded by gvh:HMPREF9231_0976.
- Phosphate + Propionyl-CoA <=> CoA + Propionyl phosphate in the cytosol. PTAALT-RXN (EC 2.3.1.-, 2.3.1.222, 2.3.1.8), encoded by gvh:HMPREF9231_0975.
- 2-Hydroxybutyrate + NAD <=> NADH + H+ + 2-Oxobutyrate in the cytosol. 2-Hydroxybutyrate:NAD+ oxidoreductase (EC 1.1.1.27), encoded by gvg:HMPREF0421_20527 or gvh:HMPREF9231_0845.
- CoA + 2-Oxobutyrate <=> Formate + Propionyl-CoA in the cytosol. 2-Oxobutanoate formate lyase (EC 2.3.1.-, 2.3.1.54), encoded by gvg:HMPREF0421_20633.

Subsystem: Propanoate metabolism